# Biosynthesis of secondary metabolites - Pseudomonas monteilii SB3101 (part 2 of 3)
KEGG pathway pmot01110
Organism: Pseudomonas monteilii SB3101 (Prokaryotes > Bacteria > other Gammaproteobacteria > Pseudomonas)
Projected from a reference pathway through KEGG orthologs, so not all of it need apply to this organism.

## Trehalose biosynthesis, D-glucose-1P => trehalose (module M00565, partly present)
(3) Amylose <=> Starch (R02110, EC 2.4.1.18). Catalysed by 1,4-alpha-glucan branching enzyme: X970_16160.
(4) Starch <=> Maltodextrin. Starch + n H2O <=> (n+1) Maltodextrin (R11261, EC 3.2.1.68). Catalysed by isoamylase: X970_16145.
(5) Maltodextrin <=> 1-alpha-D-[(1->4)-alpha-D-Glucosyl](n-1)-alpha-D-glucopyranoside (R01824, EC 5.4.99.15). Catalysed by (1->4)-alpha-D-glucan 1-alpha-D-glucosylmutase: X970_16135.
(6) 1-alpha-D-[(1->4)-alpha-D-Glucosyl](n-1)-alpha-D-glucopyranoside <=> alpha,alpha-Trehalose. 1-alpha-D-[(1->4)-alpha-D-Glucosyl](n-1)-alpha-D-glucopyranoside + H2O <=> alpha,alpha-Trehalose + Maltodextrin (R11256, EC 3.2.1.141). Catalysed by maltooligosyltrehalose trehalohydrolase: X970_16125.

## Ornithine-ammonia cycle (module M00978, partly present)
(1) Ammonia <=> L-Glutamine. ATP + L-Glutamate + Ammonia <=> ADP + Orthophosphate + L-Glutamine (R00253, EC 6.3.1.2). Catalysed by glutamine synthetase: X970_08955, X970_12895, X970_14810, X970_18630, glnA (X970_23790), X970_24505, X970_24515, X970_25075.
(2) L-Glutamine <=> Carbamoyl phosphate. 2 ATP + L-Glutamine + HCO3- + H2O <=> 2 ADP + Orthophosphate + L-Glutamate + Carbamoyl phosphate (R00575, EC 6.3.5.5). Catalysed by carbamoyl-phosphate synthase large subunit: carB (X970_22185); carbamoyl-phosphate synthase small subunit: X970_22190.
(3) Carbamoyl phosphate <=> L-Citrulline. Carbamoyl phosphate + L-Ornithine <=> Orthophosphate + L-Citrulline (R01398, EC 2.1.3.3). Catalysed by ornithine carbamoyltransferase: X970_03340, X970_20185.
(4) L-Citrulline <=> N-(L-Arginino)succinate. ATP + L-Citrulline + L-Aspartate <=> AMP + Diphosphate + N-(L-Arginino)succinate (R01954, EC 6.3.4.5). Catalysed by argininosuccinate synthase: X970_20135.
(5) N-(L-Arginino)succinate <=> L-Arginine. N-(L-Arginino)succinate <=> Fumarate + L-Arginine (R01086, EC 4.3.2.1). Catalysed by argininosuccinate lyase: X970_26645.
(6) L-Arginine <=> CO2 + Ammonia. Reaction R13308. No gene is listed for this step.

## Pantothenate biosynthesis, valine/L-aspartate => pantothenate (module M00119, partly present)
(1) L-Valine <=> 3-Methyl-2-oxobutanoic acid. Reaction R01214 (X970_11575), as in step 5 of module M00019.
(2) 3-Methyl-2-oxobutanoic acid <=> 2-Dehydropantoate. 5,10-Methylenetetrahydrofolate + 3-Methyl-2-oxobutanoic acid + H2O <=> Tetrahydrofolate + 2-Dehydropantoate (R01226, EC 2.1.2.11). Catalysed by 3-methyl-2-oxobutanoate hydroxymethyltransferase: X970_22040.
(3) 2-Dehydropantoate <=> (R)-Pantoate. (R)-Pantoate + NADP+ <=> 2-Dehydropantoate + NADPH + H+ (R02472, EC 1.1.1.169). Catalysed by 2-dehydropantoate 2-reductase: X970_07470, X970_09545, X970_21010.
(4) New starting compound: L-Aspartate <=> beta-Alanine. Reaction R00489. No gene is listed for this step.
(5) (R)-Pantoate + beta-Alanine <=> Pantothenate. ATP + (R)-Pantoate + beta-Alanine <=> AMP + Diphosphate + Pantothenate (R02473, EC 6.3.2.1). Catalysed by pantoate--beta-alanine ligase: panC (X970_22045).

## C10-C20 isoprenoid biosynthesis, bacteria (module M00364, partly present)
(1) Dimethylallyl diphosphate + Isopentenyl diphosphate <=> Geranyl diphosphate. Dimethylallyl diphosphate + Isopentenyl diphosphate <=> Diphosphate + Geranyl diphosphate (R01658, EC 2.5.1.1). Catalysed by geranylgeranyl diphosphate synthase, type II: X970_01050.
(2) Geranyl diphosphate + Isopentenyl diphosphate <=> trans,trans-Farnesyl diphosphate. Geranyl diphosphate + Isopentenyl diphosphate <=> Diphosphate + trans,trans-Farnesyl diphosphate (R02003, EC 2.5.1.10). Catalysed by geranylgeranyl diphosphate synthase, type II: X970_01050.
(3) trans,trans-Farnesyl diphosphate + Isopentenyl diphosphate <=> Geranylgeranyl diphosphate. trans,trans-Farnesyl diphosphate + Isopentenyl diphosphate <=> Diphosphate + Geranylgeranyl diphosphate (R02061, EC 2.5.1.29). Catalysed by geranylgeranyl diphosphate synthase, type II: X970_01050.

## Zeaxanthin biosynthesis, lycopene => beta-carotene => zeaxanthin (module M01045, partly present)
(1) Lycopene <=> gamma-Carotene. Reaction R05341. No gene is listed for this step.
(2) gamma-Carotene <=> beta-Carotene. Reaction R03824. No gene is listed for this step.
(3) beta-Carotene <=> beta-Cryptoxanthin. beta-Carotene + 2 Reduced ferredoxin + H+ + Oxygen <=> beta-Cryptoxanthin + 2 Oxidized ferredoxin + H2O (R07558, EC 1.14.15.24). Catalysed by beta-carotene 3-hydroxylase: X970_12645.
(4) beta-Cryptoxanthin <=> Zeaxanthin. beta-Cryptoxanthin + 2 Reduced ferredoxin + H+ + Oxygen <=> Zeaxanthin + 2 Oxidized ferredoxin + H2O (R07559, EC 1.14.15.24). Catalysed by beta-carotene 3-hydroxylase: X970_12645.

## Further reactions
  3-Oxo-OPC8-CoA <=> OPC6-CoA. OPC6-CoA + Acetyl-CoA <=> CoA + 3-Oxo-OPC8-CoA (R07891, EC 2.3.1.16). Catalysed by acetyl-CoA acyltransferase: fadA (X970_06545).
  3-Oxo-OPC6-CoA <=> OPC4-CoA. OPC4-CoA + Acetyl-CoA <=> CoA + 3-Oxo-OPC6-CoA (R07895, EC 2.3.1.16). Catalysed by acetyl-CoA acyltransferase: fadA.
  3-Oxo-OPC4-CoA <=> (+)-7-Isojasmonic acid CoA. (+)-7-Isojasmonic acid CoA + Acetyl-CoA <=> CoA + 3-Oxo-OPC4-CoA (R07899, EC 2.3.1.16). Catalysed by acetyl-CoA acyltransferase: fadA.
  Acetyl-CoA <=> Acetoacetyl-CoA. 2 Acetyl-CoA <=> CoA + Acetoacetyl-CoA (R00238, EC 2.3.1.16, 2.3.1.9). Catalysed by acetyl-CoA C-acetyltransferase: X970_01330, X970_06945, X970_15165, X970_21635; acetyl-CoA acyltransferase: fadA.
  trans-Anhydromevalonate 5-phosphate <=> Isopentenyl phosphate. trans-Anhydromevalonate 5-phosphate <=> Isopentenyl phosphate + CO2 (R12895, EC 4.1.1.126). Catalysed by flavin prenyltransferase: X970_01155.
  2-Phosphoglycolate <=> Glycolate. 2-Phosphoglycolate + H2O <=> Glycolate + Orthophosphate (R01334, EC 3.1.3.18). Catalysed by phosphoglycolate phosphatase: X970_00445, X970_05640, X970_26130.
  Glycolate + Oxygen <=> Glyoxylate + Hydrogen peroxide (R00475, EC 1.1.3.15). Catalysed by glycolate dehydrogenase FAD-linked subunit: X970_15110; glycolate dehydrogenase FAD-binding subunit: glcE (X970_15115); glycolate dehydrogenase iron-sulfur subunit: glcF (X970_15120).
  Hydrogen peroxide <=> Oxygen. 2 Hydrogen peroxide <=> Oxygen + 2 H2O (R00009, EC 1.11.1.6). Catalysed by catalase: X970_00810, X970_11485, katE (X970_26240).
  Glycine <=> L-Serine. 5,10-Methylenetetrahydrofolate + Glycine + H2O <=> Tetrahydrofolate + L-Serine (R00945, EC 2.1.2.1). Catalysed by glycine hydroxymethyltransferase: glyA (X970_01740), glyA (X970_27425).
  Hydroxypyruvate <=> D-Glycerate. D-Glycerate + NAD+ <=> Hydroxypyruvate + NADH + H+ (R01388, EC 1.1.1.29, 1.1.1.81). Catalysed by glycerate dehydrogenase: X970_02300; glyoxylate/hydroxypyruvate/2-ketogluconate reductase: X970_21445.
  Hydroxypyruvate <=> D-Glycerate. D-Glycerate + NADP+ <=> Hydroxypyruvate + NADPH + H+ (R01392, EC 1.1.1.79, 1.1.1.81). Catalysed by glyoxylate/hydroxypyruvate/2-ketogluconate reductase: X970_21445.
  Glycine <=> Ammonia. Glycine + Tetrahydrofolate + NAD+ <=> 5,10-Methylenetetrahydrofolate + Ammonia + CO2 + NADH + H+ (R01221, EC 1.4.1.27). Catalysed by glycine cleavage system P protein (glycine dehydrogenase): X970_03290, X970_24555; dihydrolipoyl dehydrogenase: X970_16805, X970_17935, X970_25420; glycine cleavage system T protein (aminomethyltransferase): gcvT (X970_03280), gcvT (X970_24565); glycine cleavage system H protein: X970_03295, X970_24560.
  Demethylmenaquinol <=> Menaquinol. Demethylmenaquinol + S-Adenosyl-L-methionine <=> Menaquinol + S-Adenosyl-L-homocysteine (R09736, EC 2.1.1.163). Catalysed by demethylmenaquinone methyltransferase / 2-methoxy-6-polyprenyl-1,4-benzoquinol methylase: ubiE.
  3,4-Dihydroxy-L-phenylalanine <=> 4,5-seco-Dopa. 3,4-Dihydroxy-L-phenylalanine + Oxygen <=> 4,5-seco-Dopa (R08836, EC 1.13.11.-). Catalysed by 4,5-DOPA dioxygenase extradiol: X970_05460.
  D-Fructose 6-phosphate <=> D-Mannose 6-phosphate. D-Mannose 6-phosphate <=> D-Fructose 6-phosphate (R00772, EC 5.3.1.8). Catalysed by mannose-1-phosphate guanylyltransferase / mannose-6-phosphate isomerase: X970_04985, X970_21375.
  D-Mannose 6-phosphate <=> D-Mannose 1-phosphate (R01818, EC 5.4.2.8). Catalysed by phosphomannomutase / phosphoglucomutase: X970_04990, X970_25025.
  D-Mannose 1-phosphate <=> GDP-mannose. GTP + D-Mannose 1-phosphate <=> Diphosphate + GDP-mannose (R00885, EC 2.7.7.13). Catalysed by mannose-1-phosphate guanylyltransferase / mannose-6-phosphate isomerase: X970_04985, X970_21375.
  Anthraniloyl-CoA <=> 2-Methylquinolin-4-ol. Anthraniloyl-CoA + 2 Malonyl-CoA <=> 2-Methylquinolin-4-ol + 3 CO2 + 3 CoA (R12049, EC 2.3.1.-). Catalysed by acyl carrier protein: acpP (X970_05680).
  Indoleglycerol phosphate <=> Indole. Indoleglycerol phosphate <=> Indole + D-Glyceraldehyde 3-phosphate (R02340, EC 4.2.1.20). Catalysed by tryptophan synthase alpha chain: trpA; tryptophan synthase beta chain: X970_26075.
  L-Methionine <=> S-Adenosyl-L-methionine. Orthophosphate + Diphosphate + S-Adenosyl-L-methionine <=> ATP + L-Methionine + H2O (R00177, EC 2.5.1.6). Catalysed by S-adenosylmethionine synthetase: X970_23390.
  L-4-Hydroxyphenylglycine + L-Arginine + L-Serine <=> Nocardicin G. 5 ATP + 3 L-4-Hydroxyphenylglycine + L-Arginine + L-Serine + H2O <=> 5 AMP + 5 Diphosphate + Nocardicin G + L-4-Hydroxyphenylglycyl-L-arginine (R10880). Catalysed by MbtH protein: X970_15355.
  L-Tryptophan <=> Tryptamine. L-Tryptophan <=> Tryptamine + CO2 (R00685, EC 4.1.1.105, 4.1.1.28). Catalysed by aromatic-L-amino-acid/L-tryptophan decarboxylase: X970_08450.
  N6-Hydroxy-L-lysine <=> N6-Acetyl-N6-hydroxy-L-lysine. Acetyl-CoA + N6-Hydroxy-L-lysine <=> CoA + N6-Acetyl-N6-hydroxy-L-lysine (R03168, EC 2.3.1.102). Catalysed by acetyl CoA:N6-hydroxylysine acetyl transferase: X970_17075.
  alpha-Carotene <=> Zeinoxanthin. alpha-Carotene + 2 Reduced ferredoxin + H+ + Oxygen <=> Zeinoxanthin + 2 Oxidized ferredoxin + H2O (R07530, EC 1.14.15.24). Catalysed by beta-carotene 3-hydroxylase: X970_12645.
  Canthaxanthin <=> Phoenicoxanthin. Canthaxanthin + 2 Reduced ferredoxin + H+ + Oxygen <=> Phoenicoxanthin + 2 Oxidized ferredoxin + H2O (R07568, EC 1.14.15.24). Catalysed by beta-carotene 3-hydroxylase: X970_12645.
  Phoenicoxanthin <=> Astaxanthin. Phoenicoxanthin + 2 Reduced ferredoxin + H+ + Oxygen <=> Astaxanthin + 2 Oxidized ferredoxin + H2O (R07572, EC 1.14.15.24). Catalysed by beta-carotene 3-hydroxylase: X970_12645.
  L-Arogenate <=> L-Phenylalanine. L-Arogenate <=> L-Phenylalanine + H2O + CO2 (R00691, EC 4.2.1.51). Catalysed by chorismate mutase / prephenate dehydratase: X970_04950.
  3-Dehydroshikimate <=> 3,4-Dihydroxybenzoate. 3-Dehydroshikimate <=> 3,4-Dihydroxybenzoate + H2O (R01627, EC 4.2.1.118). Catalysed by 3-dehydroshikimate dehydratase: X970_08460.
  L-Glutamate + L-Cysteine => gamma-L-Glutamyl-L-cysteine. ATP + L-Glutamate + L-Cysteine <=> ADP + Orthophosphate + gamma-L-Glutamyl-L-cysteine (R00894, EC 6.3.2.2). Catalysed by glutamate---cysteine ligase: X970_27015.
  trans,trans-Farnesyl diphosphate <=> di-trans,poly-cis-Undecaprenyl diphosphate. trans,trans-Farnesyl diphosphate + 8 Isopentenyl diphosphate <=> di-trans,poly-cis-Undecaprenyl diphosphate + 8 Diphosphate (R06447, EC 2.5.1.31). Catalysed by undecaprenyl diphosphate synthase: X970_04100.
  trans,trans-Farnesyl diphosphate <=> all-trans-Octaprenyl diphosphate. trans,trans-Farnesyl diphosphate + 5 Isopentenyl diphosphate <=> all-trans-Octaprenyl diphosphate + 5 Diphosphate (R09248, EC 2.5.1.90). Catalysed by octaprenyl-diphosphate synthase: X970_01825.
  Acyl-carrier protein + Malonyl-CoA <=> Malonyl-[acyl-carrier protein]. Malonyl-CoA + Acyl-carrier protein <=> CoA + Malonyl-[acyl-carrier protein] (R01626, EC 2.3.1.39). Catalysed by [acyl-carrier-protein] S-malonyltransferase: X970_05670.
  Acetyl-CoA <=> Malonyl-CoA. ATP + Acetyl-CoA + HCO3- <=> ADP + Orthophosphate + Malonyl-CoA (R00742, EC 6.4.1.2). Catalysed by acetyl-CoA carboxylase, biotin carboxylase subunit: X970_01205; acetyl-CoA carboxylase carboxyl transferase subunit alpha: X970_04160; acetyl-CoA carboxylase carboxyl transferase subunit beta: X970_05895; acetyl-CoA carboxylase biotin carboxyl carrier protein: X970_01210.
  Acetaldehyde <=> Acetate. Acetaldehyde + NAD+ + H2O <=> Acetate + NADH + H+ (R00710, EC 1.2.1.3). Catalysed by aldehyde dehydrogenase (NAD+): X970_14975.
  Acetate <=> Acetyl-CoA. ATP + Acetate + CoA <=> AMP + Diphosphate + Acetyl-CoA (R00235, EC 6.2.1.1). Catalysed by acetyl-CoA synthetase: X970_06935, X970_18085, X970_22065.
  Propanoyl-CoA + Acetyl-CoA <=> 2-Methylacetoacetyl-CoA. Propanoyl-CoA + Acetyl-CoA <=> CoA + 2-Methylacetoacetyl-CoA (R00927, EC 2.3.1.16). Catalysed by acetyl-CoA acyltransferase: fadA.
  cis-beta-D-Glucosyl-2-hydroxycinnamate <=> cis-2-Hydroxycinnamate. cis-beta-D-Glucosyl-2-hydroxycinnamate + H2O <=> cis-2-Hydroxycinnamate + D-Glucose (R04998, EC 3.2.1.21). Catalysed by beta-glucosidase: X970_20545.
  Acetaldehyde <=> Acetate. Acetaldehyde + NADP+ + H2O <=> Acetate + NADPH + H+ (R00711, EC 1.2.1.-). Catalysed by aldehyde dehydrogenase: X970_01140, X970_09120.
  Malonyl-CoA <=> Dodecanoyl-[acyl-carrier protein]. Malonyl-CoA + Acetyl-CoA <=> Dodecanoyl-[acyl-carrier protein] (R11671). Catalysed by 3-oxoacyl-[acyl-carrier protein] reductase: X970_01325, X970_05380, fabG (X970_05675), X970_08345, X970_09825; [acyl-carrier-protein] S-malonyltransferase: X970_05670.
  4-Hydroxybenzoyl-CoA <=> 4-Hydroxybenzoate. 4-Hydroxybenzoyl-CoA + H2O <=> 4-Hydroxybenzoate + CoA (R01301, EC 3.1.2.23). Catalysed by 4-hydroxybenzoyl-CoA thioesterase: X970_19190.
  Oxaloacetate <=> Phosphoenolpyruvate. ATP + Oxaloacetate <=> ADP + Phosphoenolpyruvate + CO2 (R00341, EC 4.1.1.49). Catalysed by phosphoenolpyruvate carboxykinase (ATP): X970_27065.
  Pyruvate <=> Phosphoenolpyruvate. ATP + Pyruvate + H2O <=> AMP + Phosphoenolpyruvate + Orthophosphate (R00199, EC 2.7.9.2). Catalysed by pyruvate, water dikinase: X970_06255.
  Pyruvate <=> Phosphoenolpyruvate. ATP + Pyruvate <=> ADP + Phosphoenolpyruvate (R00200, EC 2.7.1.40). Catalysed by pyruvate kinase: X970_17410, X970_20770.
  Pyruvate <=> Acetyl-CoA. Pyruvate + CoA + NAD+ <=> Acetyl-CoA + CO2 + NADH + H+ (R00209, EC 1.2.1.104). Catalysed by pyruvate dehydrogenase E1 component: aceE (X970_27520); dihydrolipoyl dehydrogenase: X970_16805, X970_17935, X970_25420; pyruvate dehydrogenase E2 component (dihydrolipoyllysine-residue acetyltransferase): X970_01180, X970_27515.
  4-Coumarate <=> 4-Hydroxystyrene. 4-Coumarate <=> 4-Hydroxystyrene + CO2 (R02952, EC 4.1.1.102). Catalysed by flavin prenyltransferase: X970_01155.
  Sinapyl alcohol <=> Syringyl lignin (R03919, EC 1.11.1.21). Catalysed by catalase-peroxidase: X970_14895.
  3,4-Dihydroxy-L-phenylalanine <=> Dopamine. 3,4-Dihydroxy-L-phenylalanine <=> Dopamine + CO2 (R02080, EC 4.1.1.28). Catalysed by aromatic-L-amino-acid/L-tryptophan decarboxylase: X970_08450.
  Dopamine <=> 3,4-Dihydroxyphenylacetaldehyde. Dopamine + H2O + Oxygen <=> 3,4-Dihydroxyphenylacetaldehyde + Ammonia + Hydrogen peroxide (R04300, EC 1.4.3.4). Catalysed by monoamine oxidase: X970_23475.
  L-Tyrosine <=> 3-(4-Hydroxyphenyl)pyruvate. L-Tyrosine + 2-Oxoglutarate <=> 3-(4-Hydroxyphenyl)pyruvate + L-Glutamate (R00734, EC 2.6.1.57, 2.6.1.9). Catalysed by histidinol-phosphate aminotransferase: X970_03190; aromatic-amino-acid transaminase: X970_05750, X970_14460.
  L-Tyrosine <=> Tyramine. L-Tyrosine <=> Tyramine + CO2 (R00736, EC 4.1.1.28). Catalysed by aromatic-L-amino-acid/L-tryptophan decarboxylase: X970_08450.
  Coniferyl alcohol <=> Guaiacyl lignin (R02596, EC 1.11.1.21). Catalysed by catalase-peroxidase: X970_14895.
  4-Coumaryl alcohol <=> p-Hydroxyphenyl lignin (R04007, EC 1.11.1.21). Catalysed by catalase-peroxidase: X970_14895.
  Dimethylallyl diphosphate <=> tRNA containing 6-isopentenyladenosine. Dimethylallyl diphosphate + tRNA adenine <=> Diphosphate + tRNA containing 6-isopentenyladenosine (R01122, EC 2.5.1.75). Catalysed by tRNA dimethylallyltransferase: miaA (X970_23035).
  Dimethylallyl diphosphate <=> 1-Hydroxy-2-methyl-2-butenyl 4-diphosphate. Dimethylallyl diphosphate + 2 Oxidized ferredoxin + H2O <=> 1-Hydroxy-2-methyl-2-butenyl 4-diphosphate + 2 Reduced ferredoxin + 2 H+ (R08210, EC 1.17.7.4). Catalysed by 4-hydroxy-3-methylbut-2-en-1-yl diphosphate reductase: X970_01470.
  Menaquinone <=> Menaquinol. Menaquinone + H+ + NADH <=> Menaquinol + NAD+ (R02964, EC 1.6.5.2). Catalysed by NAD(P)H dehydrogenase (quinone): X970_09855, X970_14970; NAD(P)H dehydrogenase (quinone): X970_04330.
  2,3-Dihydroxybenzoate <=> Enterochelin. 6 ATP + 3 2,3-Dihydroxybenzoate + 3 L-Serine <=> Enterochelin + 6 AMP + 6 Diphosphate (R07644, EC 6.3.2.14). Catalysed by enterobactin synthetase component D / holo-[acyl-carrier protein] synthase: X970_19365.
  Phylloquinol <=> Phylloquinone. Phylloquinone + NADH + H+ <=> Phylloquinol + NAD+ (R03816, EC 1.6.5.2). Catalysed by NAD(P)H dehydrogenase (quinone): X970_09855, X970_14970; NAD(P)H dehydrogenase (quinone): X970_04330.
  L-Valine <=> 3-Methyl-2-oxobutanoic acid. L-Valine + Pyruvate <=> 3-Methyl-2-oxobutanoic acid + L-Alanine (R01215, EC 2.6.1.66). Catalysed by alanine-synthesizing transaminase: X970_05475.
  L-Valine <=> 3-Methyl-2-oxobutanoic acid. L-Valine + H2O + NAD+ <=> 3-Methyl-2-oxobutanoic acid + Ammonia + NADH + H+ (R01434, EC 1.4.1.9). Catalysed by leucine dehydrogenase: X970_21520.
  L-Isoleucine <=> (S)-3-Methyl-2-oxopentanoic acid. L-Isoleucine + NAD+ + H2O <=> (S)-3-Methyl-2-oxopentanoic acid + Ammonia + NADH + H+ (R02196, EC 1.4.1.9). Catalysed by leucine dehydrogenase: X970_21520.
  2-Oxoglutarate <=> Succinyl-CoA. 2-Oxoglutarate + CoA + NAD+ <=> Succinyl-CoA + CO2 + NADH + H+ (R08549, EC 1.2.1.105). Catalysed by 2-oxoglutarate dehydrogenase E1 component: X970_16815; dihydrolipoyl dehydrogenase: X970_16805, X970_17935, X970_25420; 2-oxoglutarate dehydrogenase E2 component (dihydrolipoamide succinyltransferase): X970_16810.
  L-Glutamate <=> 2-Oxoglutarate. 2 L-Glutamate + NADP+ <=> L-Glutamine + 2-Oxoglutarate + NADPH + H+ (R00114, EC 1.4.1.13). Catalysed by glutamate synthase (NADPH) large chain: gltB (X970_23925); glutamate synthase (NADPH) small chain: X970_23920.
  L-Glutamate <=> L-Glutamyl 5-phosphate. ATP + L-Glutamate <=> ADP + L-Glutamyl 5-phosphate (R00239, EC 2.7.2.11). Catalysed by glutamate 5-kinase: X970_01845.
  L-Glutamate <=> N-Acetyl-L-glutamate. Acetyl-CoA + L-Glutamate <=> CoA + N-Acetyl-L-glutamate (R00259, EC 2.3.1.1). Catalysed by glutamate N-acetyltransferase / amino-acid N-acetyltransferase: argJ (X970_21035); amino-acid N-acetyltransferase: X970_24520.
  N-Acetyl-L-glutamate <=> N-Acetyl-L-glutamate 5-phosphate. ATP + N-Acetyl-L-glutamate <=> ADP + N-Acetyl-L-glutamate 5-phosphate (R02649, EC 2.7.2.8). Catalysed by acetylglutamate kinase: X970_25030.
  L-Glutamate + L-Aspartate 4-semialdehyde <=> 2-Oxoglutarate + L-2,4-Diaminobutanoate (R06977, EC 2.6.1.76). Catalysed by diaminobutyrate-2-oxoglutarate transaminase: X970_16955.
  Uroporphyrinogen I <=> Coproporphyrinogen I. Uroporphyrinogen I <=> Coproporphyrinogen I + 4 CO2 (R04972, EC 4.1.1.37). Catalysed by uroporphyrinogen decarboxylase: hemE.
  Protoporphyrin <=> Magnesium protoporphyrin. ATP + Protoporphyrin + Magnesium cation + H2O <=> ADP + Orthophosphate + Magnesium protoporphyrin + 2 H+ (R03877, EC 6.6.1.1). Catalysed by magnesium chelatase subunit I: X970_11600.
  Heme <=> Heme O. Heme + H2O + trans,trans-Farnesyl diphosphate <=> Heme O + Diphosphate (R07411, EC 2.5.1.141). Catalysed by heme o synthase: X970_02570, X970_26215.
  Heme O <=> Heme A. Heme O + H2O + 2 Acceptor <=> Heme A + 2 Reduced acceptor (R07412, EC 1.17.99.9). Catalysed by heme a synthase: X970_26210.
  Heme <=> Biliverdin-IX-delta. Heme + 3 Reduced acceptor + 3 Oxygen <=> Biliverdin-IX-delta + CO + Fe2+ + 3 Acceptor + 3 H2O (R11816, EC 1.14.99.58). Catalysed by heme oxygenase (biliverdin-IX-beta and delta-forming): X970_03365; heme oxygenase (biliverdin-IX-beta and delta-forming): X970_20975.
  3-Phospho-D-glycerate <=> 3-Phospho-D-glyceroyl phosphate. ATP + 3-Phospho-D-glycerate <=> ADP + 3-Phospho-D-glyceroyl phosphate (R01512, EC 2.7.2.3). Catalysed by phosphoglycerate kinase: X970_23370.
  3-Phospho-D-glycerate <=> 3-Phosphonooxypyruvate. 3-Phospho-D-glycerate + NAD+ <=> 3-Phosphonooxypyruvate + NADH + H+ (R01513, EC 1.1.1.95). Catalysed by D-3-phosphoglycerate dehydrogenase / 2-oxoglutarate reductase: X970_06745, X970_24345.
  L-Serine <=> Pyruvate. L-Serine <=> Pyruvate + Ammonia (R00220, EC 4.3.1.17, 4.3.1.19). Catalysed by L-serine dehydratase: X970_03285, X970_12915, X970_27290; threonine dehydratase: eutB (X970_01995), X970_13620, X970_24315; L-serine/L-threonine ammonia-lyase: X970_13940.
  L-Serine <=> O-Phospho-L-serine. O-Phospho-L-serine + H2O <=> L-Serine + Orthophosphate (R00582, EC 3.1.3.3). Catalysed by phosphoserine phosphatase: X970_23105.
  O-Phospho-L-serine <=> 3-Phosphonooxypyruvate. O-Phospho-L-serine + 2-Oxoglutarate <=> 3-Phosphonooxypyruvate + L-Glutamate (R04173, EC 2.6.1.52). Catalysed by phosphoserine aminotransferase: X970_04945.
  L-Cystathionine <=> L-Cysteine. L-Cystathionine + H2O <=> L-Cysteine + Ammonia + 2-Oxobutanoate (R01001, EC 4.4.1.1). Catalysed by cystathionine gamma-lyase: X970_18945.
  L-Homocysteine <=> L-Methionine. 5-Methyltetrahydrofolate + L-Homocysteine <=> Tetrahydrofolate + L-Methionine (R00946, EC 2.1.1.13). Catalysed by 5-methyltetrahydrofolate--homocysteine methyltransferase: metH (X970_07740).
  2-(2'-Methylthio)ethylmalic acid <=> 3-(2'-Methylthio)ethylmalic acid (R08620, EC 4.2.1.170). Catalysed by 3-isopropylmalate/(R)-2-methylmalate dehydratase large subunit: X970_05850.
  2-Oxo-5-methylthiopentanoic acid <=> Homomethionine. 2-Oxo-5-methylthiopentanoic acid + L-Amino acid <=> Homomethionine + 2-Oxo acid (R08622, EC 2.6.1.-). Catalysed by branched-chain amino acid aminotransferase: X970_11575.
  L-Homocysteine <=> L-Methionine. 5-Methyltetrahydropteroyltri-L-glutamate + L-Homocysteine <=> Tetrahydropteroyltri-L-glutamate + L-Methionine (R04405, EC 2.1.1.14). Catalysed by 5-methyltetrahydropteroyltriglutamate--homocysteine methyltransferase: X970_21640.
  D-Glycerate <=> 2-Phospho-D-glycerate. D-Glycerate + ATP <=> 2-Phospho-D-glycerate + ADP (R08572, EC 2.7.1.165). Catalysed by glycerate 2-kinase: X970_12725; glycerate 2-kinase: X970_17405.
  2-Phospho-D-glycerate <=> Phosphoenolpyruvate. 2-Phospho-D-glycerate <=> Phosphoenolpyruvate + H2O (R00658, EC 4.2.1.11). Catalysed by enolase 1/2/3: eno (X970_04180).
  2-Phospho-D-glycerate <=> 3-Phospho-D-glycerate (R01518, EC 5.4.2.12). Catalysed by 2,3-bisphosphoglycerate-independent phosphoglycerate mutase: X970_23830.
  Ammonia <=> Carbamoyl phosphate. ATP + Ammonia + HCO3- <=> ADP + Carbamoyl phosphate + H2O (R00150, EC 2.7.2.2). Catalysed by carbamate kinase: X970_03335.
  Ammonia <=> L-Glutamine. L-Glutamine + H2O <=> L-Glutamate + Ammonia (R00256, EC 3.5.1.2, 3.5.1.38, 6.3.5.5). Catalysed by glutaminase: X970_08180; carbamoyl-phosphate synthase large subunit: carB; carbamoyl-phosphate synthase small subunit: X970_22190; glutamin-(asparagin-)ase: X970_08045.
  L-Proline <=> (S)-1-Pyrroline-5-carboxylate. L-Proline + NAD+ <=> (S)-1-Pyrroline-5-carboxylate + NADH + H+ (R01248, EC 1.5.1.2). Catalysed by pyrroline-5-carboxylate reductase: X970_24020.
  L-Proline <=> (S)-1-Pyrroline-5-carboxylate. L-Proline + NADP+ <=> (S)-1-Pyrroline-5-carboxylate + NADPH + H+ (R01251, EC 1.5.1.2). Catalysed by pyrroline-5-carboxylate reductase: X970_24020.
  L-Proline <=> (S)-1-Pyrroline-5-carboxylate. L-Proline + Quinone <=> (S)-1-Pyrroline-5-carboxylate + Hydroquinone (R01253, EC 1.5.5.2). Catalysed by RHH-type transcriptional regulator, proline utilization regulon repressor / proline dehydrogenase / delta 1-pyrroline-5-carboxylate dehydrogenase: putA (X970_23280).
  ATP + Glycerol <=> ADP + sn-Glycerol 3-phosphate (R00847, EC 2.7.1.30). Catalysed by glycerol kinase: glpK (X970_20205).
  Links Glycerol and Glycerone. Glycerol + NAD+ <=> Glycerone + NADH + H+ (R01034, EC 1.1.1.6). Catalysed by glycerol dehydrogenase: X970_09180, X970_09195.
  Links D-Glyceraldehyde and D-Glycerate. D-Glyceraldehyde + NAD+ + H2O <=> D-Glycerate + NADH + H+ (R01752, EC 1.2.1.3). Catalysed by aldehyde dehydrogenase (NAD+): X970_14975.
  Links Triacylglycerol and 1,2-Diacyl-sn-glycerol. Triacylglycerol + H2O <=> 1,2-Diacyl-sn-glycerol + Fatty acid (R02250, EC 3.1.1.3). Catalysed by triacylglycerol lipase: X970_22820.
  CDP-diacylglycerol <=> Phosphatidylserine. CDP-diacylglycerol + L-Serine <=> CMP + Phosphatidylserine (R01800, EC 2.7.8.8). Catalysed by CDP-diacylglycerol---serine O-phosphatidyltransferase: X970_14890; CDP-diacylglycerol---serine O-phosphatidyltransferase: X970_02140, X970_21925.
  Phosphatidylserine <=> Phosphatidylethanolamine. Phosphatidylserine <=> Phosphatidylethanolamine + CO2 (R02055, EC 4.1.1.65). Catalysed by phosphatidylserine decarboxylase: X970_23100.
  Phosphatidate <=> CDP-diacylglycerol. CTP + Phosphatidate <=> Diphosphate + CDP-diacylglycerol (R01799, EC 2.7.7.41). Catalysed by phosphatidate cytidylyltransferase: X970_04105, X970_21810.
  Phosphatidate <=> 1-Acyl-sn-glycerol 3-phosphate. Phosphatidate + CoA <=> 1-Acyl-sn-glycerol 3-phosphate + Acyl-CoA (R02241, EC 2.3.1.51). Catalysed by 1-acyl-sn-glycerol-3-phosphate acyltransferase: X970_05350, X970_25950.
  1,2-Diacyl-sn-glycerol <=> Phosphatidate. ATP + 1,2-Diacyl-sn-glycerol <=> ADP + Phosphatidate (R02240, EC 2.7.1.107). Catalysed by diacylglycerol kinase (ATP): X970_04290.
  ADP <=> ATP. ATP + NDP <=> ADP + Nucleoside triphosphate (R00331, EC 2.7.4.6). Catalysed by nucleoside-diphosphate kinase: X970_02795.
  L-Glutamate 5-semialdehyde <=> L-Glutamyl 5-phosphate. L-Glutamate 5-semialdehyde + Orthophosphate + NADP+ <=> L-Glutamyl 5-phosphate + NADPH + H+ (R03313, EC 1.2.1.41). Catalysed by glutamate-5-semialdehyde dehydrogenase: proA (X970_22585).
  N-Acetyl-L-glutamate 5-semialdehyde <=> N-Acetyl-L-glutamate 5-phosphate. N-Acetyl-L-glutamate 5-semialdehyde + Orthophosphate + NADP+ <=> N-Acetyl-L-glutamate 5-phosphate + NADPH + H+ (R03443, EC 1.2.1.38). Catalysed by N-acetyl-gamma-glutamyl-phosphate reductase: argC (X970_00525), X970_14665.
  L-Ornithine <=> Putrescine. L-Ornithine <=> Putrescine + CO2 (R00670, EC 4.1.1.17). Catalysed by ornithine decarboxylase: X970_02870, X970_07790.
  L-Ornithine <=> L-Proline. L-Ornithine <=> L-Proline + Ammonia (R00671, EC 4.3.1.12). Catalysed by ornithine cyclodeaminase: X970_07190.
  sn-Glycerol 3-phosphate <=> Glycerone phosphate. sn-Glycerol 3-phosphate + NAD+ <=> Glycerone phosphate + NADH + H+ (R00842, EC 1.1.1.94). Catalysed by glycerol-3-phosphate dehydrogenase (NAD(P)+): X970_16720.
  sn-Glycerol 3-phosphate <=> Glycerone phosphate. sn-Glycerol 3-phosphate + NADP+ <=> Glycerone phosphate + NADPH + H+ (R00844, EC 1.1.1.94). Catalysed by glycerol-3-phosphate dehydrogenase (NAD(P)+): X970_16720.
